AGORA2 Escherichia coli MP020980 2: Peptide metabolism
Organism: Escherichia coli MP020980 2
18 reactions and 9 genes.

1. Hydrolysis of L-alanyl-L-aspartate (ALAASP1c), EC 3.4.11.23
   L-alanyl-L-aspartate + Water <=> L-alanine + L-aspartate  (cytosol)
   Genes: (WP_001018194.1 or ECMP0209802_RS22520) or ECMP0209802_RS23890 or ECMP0209802_RS10525 or ECMP0209802_RS18465 or ECMP0209802_RS21825 or ECMP0209802_RS19065 or ECMP0209802_RS09865 or (ECMP0209802_RS19065 or ECMP0209802_RS23695)

2. Hydrolysis of L-alanyl-L-glutamine (ALAGLN1c), EC 3.4.11.23
   L-alanyl-L-glutamine + Water <=> L-alanine + L-glutamine  (cytosol)
   Genes: (ECMP0209802_RS22520 or WP_001018194.1) or ECMP0209802_RS23890 or ECMP0209802_RS10525 or ECMP0209802_RS18465 or ECMP0209802_RS21825 or ECMP0209802_RS19065 or ECMP0209802_RS09865 or (ECMP0209802_RS23695 or ECMP0209802_RS19065)

3. Hydrolysis of L-alanyl-L-glutamate (ALAGLU1c), EC 3.4.11.23
   L-alanyl-L-glutamate + Water <=> L-alanine + L-glutamate  (cytosol)
   Genes: (ECMP0209802_RS22520 or WP_001018194.1) or ECMP0209802_RS23890 or ECMP0209802_RS10525 or ECMP0209802_RS18465 or ECMP0209802_RS21825 or ECMP0209802_RS19065 or ECMP0209802_RS09865 or (ECMP0209802_RS23695 or ECMP0209802_RS19065)

4. Hydrolysis of L-alanylglycine (ALAGLY1c), EC 3.4.11.23
   L-alanylglycine + Water <=> L-alanine + Glycine  (cytosol)
   Genes: (WP_001018194.1 or ECMP0209802_RS22520) or ECMP0209802_RS23890 or ECMP0209802_RS10525 or ECMP0209802_RS18465 or ECMP0209802_RS21825 or ECMP0209802_RS19065 or ECMP0209802_RS09865 or (ECMP0209802_RS19065 or ECMP0209802_RS23695)

5. Hydrolysis of L-alanyl-L-histidine (ALAHIS1c), EC 3.4.11.23
   L-alanyl-L-histidine + Water <=> L-alanine + L-histidine  (cytosol)
   Genes: (ECMP0209802_RS22520 or WP_001018194.1) or ECMP0209802_RS23890 or ECMP0209802_RS10525 or ECMP0209802_RS18465 or ECMP0209802_RS21825 or ECMP0209802_RS19065 or ECMP0209802_RS09865 or (ECMP0209802_RS19065 or ECMP0209802_RS23695)

6. Hydrolysis of L-alanyl-L-leucine (ALALEU1c), EC 3.4.11.23
   L-alanyl-L-leucine + Water <=> L-alanine + L-leucine  (cytosol)
   Genes: (ECMP0209802_RS22520 or WP_001018194.1) or ECMP0209802_RS23890 or ECMP0209802_RS10525 or ECMP0209802_RS18465 or ECMP0209802_RS21825 or ECMP0209802_RS19065 or ECMP0209802_RS09865 or (ECMP0209802_RS23695 or ECMP0209802_RS19065)

7. Hydrolysis of L-alanyl-L-threonine (ALATHR1c), EC 3.4.11.23
   L-alanyl-L-threonine + Water <=> L-alanine + L-threonine  (cytosol)
   Genes: (ECMP0209802_RS22520 or WP_001018194.1) or ECMP0209802_RS23890 or ECMP0209802_RS10525 or ECMP0209802_RS18465 or ECMP0209802_RS21825 or ECMP0209802_RS19065 or ECMP0209802_RS09865 or (ECMP0209802_RS19065 or ECMP0209802_RS23695)

8. Hydrolysis of L-methionyl-L-alanine (METALA1c), EC 3.4.11.23
   Water + L-methionyl-L-alanine <=> L-alanine + L-methionine  (cytosol)
   Genes: (WP_001018194.1 or ECMP0209802_RS22520) or ECMP0209802_RS23890 or ECMP0209802_RS10525 or ECMP0209802_RS18465 or ECMP0209802_RS21825 or ECMP0209802_RS19065 or ECMP0209802_RS09865 or (ECMP0209802_RS19065 or ECMP0209802_RS23695)

9. Hydrolysis of Glycyl-L-methionine (GLYMET1c), EC 3.4.11.23
   Glycyl-L-methionine + Water <=> Glycine + L-methionine  (cytosol)
   Genes: (ECMP0209802_RS22520 or WP_001018194.1) or ECMP0209802_RS23890 or ECMP0209802_RS10525 or ECMP0209802_RS18465 or ECMP0209802_RS21825 or ECMP0209802_RS19065 or ECMP0209802_RS09865 or (ECMP0209802_RS23695 or ECMP0209802_RS19065)

10. Hydrolysis of Glycyl-L-asparagine (GLYASN1c), EC 3.4.11.23
   Glycyl-L-asparagine + Water <=> L-asparagine + Glycine  (cytosol)
   Genes: (ECMP0209802_RS22520 or WP_001018194.1) or ECMP0209802_RS23890 or ECMP0209802_RS10525 or ECMP0209802_RS18465 or ECMP0209802_RS21825 or ECMP0209802_RS19065 or ECMP0209802_RS09865 or (ECMP0209802_RS23695 or ECMP0209802_RS19065)

11. Hydrolysis of Glycyl-L-aspartate (GLYASP1c), EC 3.4.11.23
   Glycyl-L-aspartate + Water <=> L-aspartate + Glycine  (cytosol)
   Genes: (WP_001018194.1 or ECMP0209802_RS22520) or ECMP0209802_RS23890 or ECMP0209802_RS10525 or ECMP0209802_RS18465 or ECMP0209802_RS21825 or ECMP0209802_RS19065 or ECMP0209802_RS09865 or (ECMP0209802_RS23695 or ECMP0209802_RS19065)

12. Hydrolysis of Glycyl-L-glutamine (GLYGLN1c), EC 3.4.11.23
   Glycyl-L-glutamine + Water <=> L-glutamine + Glycine  (cytosol)
   Genes: (ECMP0209802_RS22520 or WP_001018194.1) or ECMP0209802_RS23890 or ECMP0209802_RS10525 or ECMP0209802_RS18465 or ECMP0209802_RS21825 or ECMP0209802_RS19065 or ECMP0209802_RS09865 or (ECMP0209802_RS19065 or ECMP0209802_RS23695)

13. Hydrolysis of Glycyl-L-glutamate (GLYGLU1c), EC 3.4.11.23
   Glycyl-L-glutamate + Water <=> L-glutamate + Glycine  (cytosol)
   Genes: (ECMP0209802_RS22520 or WP_001018194.1) or ECMP0209802_RS23890 or ECMP0209802_RS10525 or ECMP0209802_RS18465 or ECMP0209802_RS21825 or ECMP0209802_RS19065 or ECMP0209802_RS09865 or (ECMP0209802_RS19065 or ECMP0209802_RS23695)

14. Hydrolysis of Glycylleucine (GLYLEUHYDROc), EC 3.4.11.2
   Glycylleucine + Water <=> Glycine + L-leucine  (cytosol)
   Genes: (WP_001018194.1 or ECMP0209802_RS22520) or ECMP0209802_RS23890 or ECMP0209802_RS10525 or ECMP0209802_RS18465 or ECMP0209802_RS21825 or ECMP0209802_RS19065 or ECMP0209802_RS09865 or (ECMP0209802_RS23695 or ECMP0209802_RS19065)

15. Hydrolysis of Glycylphenylalanine (GLYPHEHYc), EC 3.4.11.2
   Glycylphenylalanine + Water <=> Glycine + L-phenylalanine  (cytosol)
   Genes: (ECMP0209802_RS22520 or WP_001018194.1) or ECMP0209802_RS23890 or ECMP0209802_RS10525 or ECMP0209802_RS18465 or ECMP0209802_RS21825 or ECMP0209802_RS19065 or ECMP0209802_RS09865 or (ECMP0209802_RS19065 or ECMP0209802_RS23695)

16. Hydrolysis of Prolylglycine (GLYPROPRO1c), EC 3.4.13.18
   Glycylproline + Water <=> Glycine + L-proline  (cytosol)
   Genes: (ECMP0209802_RS22520 or WP_001018194.1) or ECMP0209802_RS23890 or ECMP0209802_RS10525 or ECMP0209802_RS18465 or ECMP0209802_RS21825 or ECMP0209802_RS19065 or ECMP0209802_RS09865 or (ECMP0209802_RS23695 or ECMP0209802_RS19065)

17. Hydrolysis of Glycyl-L-tyrosine (GLYTYR1c), EC 3.4.11.23
   Glycyl-L-tyrosine + Water <=> Glycine + L-tyrosine  (cytosol)
   Genes: (ECMP0209802_RS22520 or WP_001018194.1) or ECMP0209802_RS23890 or ECMP0209802_RS10525 or ECMP0209802_RS18465 or ECMP0209802_RS21825 or ECMP0209802_RS19065 or ECMP0209802_RS09865 or (ECMP0209802_RS19065 or ECMP0209802_RS23695)

18. Gly-Cys aminopeptidase (AMPTASEGC)
   Gly-Cys + Water => L-cysteine + Glycine  (cytosol)
   Genes: (WP_001018194.1 or ECMP0209802_RS22520) or ECMP0209802_RS23890 or ECMP0209802_RS10525 or ECMP0209802_RS18465 or ECMP0209802_RS21825 or ECMP0209802_RS19065 or ECMP0209802_RS09865 or (ECMP0209802_RS19065 or ECMP0209802_RS23695)